Alternate Carbon Metabolism in an organism or community that the file does not name
Subsystem of P2_D9 (Mvgnu/glyclact), a genome-scale metabolic model of an organism or community that the file does not name. It holds 113 reactions and 132 genes.
The model file names no subsystems; reactions are grouped by the subsystem or pathway that their identifiers have in BiGG, VMH, KEGG or MetaCyc, so a group may be only a fragment of its pathway.

1. 1,3-propanediol dehydrogenase (13PPDH2)
   3-Hydroxypropanal + H+ + NADPH <=> 1,3-Propanediol + NADP+  (cytosol)
   Genes: EIOIGFPH_04450

2. Alpha-amylase (AAMYL)
   1,4-alpha-D-glucan => Maltohexaose  (cytosol)
   Genes: EIOIGFPH_02601

3. Maltodextrin glucosidase (maltohexaose) (MLTG4), EC 3.2.1.20
   H2O + Maltohexaose => D-Glucose + Maltopentaose  (cytosol)
   Genes: EIOIGFPH_00940

4. Xylose isomerase (XYLI2), EC 5.3.1.5
   D-Glucose <=> D-Fructose  (cytosol)
   Genes: EIOIGFPH_00022

5. Hexokinase (D-fructose:ATP) (HEX7), EC 2.7.1.1, 2.7.1.4
   ATP + D-Fructose => ADP + D-Fructose 6-phosphate + H+  (cytosol)
   Genes: EIOIGFPH_00612 or EIOIGFPH_03432

6. D-fructose 6-phosphate phosphatase (F6PP)
   D-Fructose 6-phosphate + H2O => D-Fructose + Phosphate  (cytosol)
   Genes: EIOIGFPH_02547 or EIOIGFPH_02909 or EIOIGFPH_03255 or EIOIGFPH_03886

7. Mannitol-1-phosphate 5-dehydrogenase (M1PD), EC 1.1.1.17
   D-Mannitol 1-phosphate + NAD+ <=> D-Fructose 6-phosphate + H+ + NADH  (cytosol)
   Genes: EIOIGFPH_03421

8. Mannose-6-phosphate isomerase (MAN6PI), EC 5.3.1.8
   D-Mannose 6-phosphate <=> D-Fructose 6-phosphate  (cytosol)
   Genes: EIOIGFPH_03251

9. Sorbitol-6-phosphate dehydrogenase (SBTPD), EC 1.1.1.140
   NAD+ + D-Sorbitol 6-phosphate <=> D-Fructose 6-phosphate + H+ + NADH  (cytosol)
   Genes: EIOIGFPH_00485

10. Maltodextrin glucosidase (maltopentaose) (MLTG3), EC 3.2.1.20, 3.2.1.74
   H2O + Maltopentaose => D-Glucose + Maltotetraose  (cytosol)
   Genes: EIOIGFPH_00940

11. Maltodextrin glucosidase (maltotetraose) (MLTG2)
   H2O + Maltotetraose => D-Glucose + Maltotriose  (cytosol)
   Genes: EIOIGFPH_00940

12. Maltodextrin glucosidase (maltotriose) (MLTG1), EC 3.2.1.20
   H2O + Maltotriose => D-Glucose + Maltose  (cytosol)
   Genes: EIOIGFPH_00940

13. Alpha-amylase (periplasm) (AAMYLpp)
   1,4-alpha-D-glucan => Maltohexaose  (periplasm)
   Genes: EIOIGFPH_04098

14. Arbutin 6-phosphate glucohydrolase (AB6PGH), EC 3.2.1.86
   Arbutin 6-phosphate + H2O => D-Glucose 6-phosphate + Hydroquinone  (cytosol)
   Genes: EIOIGFPH_00905 or EIOIGFPH_01316 or EIOIGFPH_03752 or EIOIGFPH_03754

15. Phosphoglucomutase (PGMT), EC 5.4.2.2, 5.4.2.5, 5.4.2.8
   D-Glucose 1-phosphate <=> D-Glucose 6-phosphate  (cytosol)
   Genes: EIOIGFPH_02528

16. N-acetylmuramate 6-phosphate hydrolase (ACM6PH), EC 4.2.1.126
   N-acetylmuramate 6-phosphate + H2O => N-Acetyl-D-glucosamine 6-phosphate + D-Lactate  (cytosol)
   Genes: EIOIGFPH_04032

17. N-acetylglucosamine-6-phosphate deacetylase (AGDC), EC 3.5.1.25
   N-Acetyl-D-glucosamine 6-phosphate + H2O => Acetate + D-Glucosamine 6-phosphate  (cytosol)
   Genes: EIOIGFPH_04035

18. Glucosamine-6-phosphate deaminase (G6PDA), EC 3.5.99.6
   D-Glucosamine 6-phosphate + H2O => D-Fructose 6-phosphate + Ammonium  (cytosol)
   Genes: EIOIGFPH_02267 or EIOIGFPH_04034

19. N-acetylmannosamine 6-phosphate epimerase (AMANAPEr), EC 5.1.3.9
   N-Acetyl-D-mannosamine 6-phosphate <=> N-Acetyl-D-glucosamine 6-phosphate  (cytosol)

20. Adenosine hydrolase (ADNUC), EC 3.2.2.1, 3.2.2.7, 3.2.2.8
   Adenosine + H2O => Adenine + D-Ribose  (cytosol)
   Genes: EIOIGFPH_00951 or EIOIGFPH_02591

21. Ribokinase (RBK), EC 2.7.1.15
   ATP + D-Ribose => ADP + H+ + Alpha-D-Ribose 5-phosphate  (cytosol)
   Genes: EIOIGFPH_00391

22. Phosphopentomutase (PPM), EC 5.4.2.2, 5.4.2.7
   Alpha-D-Ribose 1-phosphate <=> Alpha-D-Ribose 5-phosphate  (cytosol)
   Genes: EIOIGFPH_00421

23. Ribose 5-phosphate phosphatase (R5PP)
   H2O + Alpha-D-Ribose 5-phosphate => Phosphate + D-Ribose  (cytosol)
   Genes: EIOIGFPH_00201 or EIOIGFPH_02547 or EIOIGFPH_02909 or EIOIGFPH_03886

24. Alcohol dehydrogenase (glycerol) (ALCD19), EC 1.1.1.21, 1.1.1.72
   D-Glyceraldehyde + H+ + NADH <=> Glycerol + NAD+  (cytosol)
   Genes: EIOIGFPH_00491 or EIOIGFPH_02031 or EIOIGFPH_04117

25. Glycerol dehydrogenase (GLYCDx), EC 1.1.1.6
   Glycerol + NAD+ => Dihydroxyacetone + H+ + NADH  (cytosol)
   Genes: EIOIGFPH_04120 or EIOIGFPH_04857

26. Dihydroxyacetone phosphotransferase (DHAPT), EC 2.7.1.121
   Dihydroxyacetone + Phosphoenolpyruvate => Dihydroxyacetone phosphate + Pyruvate  (cytosol)
   Genes: EIOIGFPH_04192 or EIOIGFPH_04858 or (EIOIGFPH_02059 and EIOIGFPH_04858)

27. Alkaline phosphatase (ALKP), EC 3.1.3.1, 3.1.3.2
   Dihydroxyacetone phosphate + H2O => Dihydroxyacetone + Phosphate  (cytosol)
   Genes: EIOIGFPH_00331 or EIOIGFPH_03030 or EIOIGFPH_03987

28. L-fuculose 1-phosphate aldolase (FCLPA), EC 4.1.2.17
   L-Fuculose 1-phosphate <=> Dihydroxyacetone phosphate + L-Lactaldehyde  (cytosol)
   Genes: EIOIGFPH_00901

29. Rhamnulose-1-phosphate aldolase (RMPA), EC 4.1.2.19
   L-Rhamnulose 1-phosphate <=> Dihydroxyacetone phosphate + L-Lactaldehyde  (cytosol)
   Genes: EIOIGFPH_00490

30. Tagatose-bisphosphate aldolase (TGBPA), EC 4.1.2.40
   D-Tagatose 1,6-biphosphate <=> Dihydroxyacetone phosphate + Glyceraldehyde 3-phosphate  (cytosol)
   Genes: EIOIGFPH_00913

31. Lactaldehyde dehydrogenase (LCADi), EC 1.2.1.22
   H2O + L-Lactaldehyde + NAD+ => 2 H+ + L-Lactate + NADH  (cytosol)
   Genes: EIOIGFPH_00690 or EIOIGFPH_01051

32. 2-dehydro-3-deoxy-D-arabinonate Aldolase (2DDARAA)
   2-dehydro-3-deoxy-D-arabinonate <=> Glycolaldehyde + Pyruvate  (cytosol)
   Genes: EIOIGFPH_00617

33. Glycerol kinase (GLYK), EC 2.7.1.30
   ATP + Glycerol => ADP + Glycerol 3-phosphate + H+  (cytosol)
   Genes: EIOIGFPH_01907

34. Glycerol-3-phosphatase (G3PT), EC 3.1.3.2, 3.1.3.21
   Glycerol 3-phosphate + H2O => Glycerol + Phosphate  (cytosol)
   Genes: EIOIGFPH_00201 or EIOIGFPH_02909 or EIOIGFPH_03886

35. Alcohol dehydrogenase (butanol) (ALCD4), EC 1.1.1.-
   Butanol + NAD+ <=> Butanal + H+ + NADH  (cytosol)

36. Aldehyde dehydrogenase (butanal, NAD) (ALDD4)
   Butanal + H2O + NAD+ => Butyrate (n-C4:0) + 2 H+ + NADH  (cytosol)
   Genes: EIOIGFPH_01051

37. Aldehyde dehydrogenase (propanal, NADP) (ALDD3y)
   H2O + NADP+ + Propanal => 2 H+ + NADPH + Propionate (n-C3:0)  (cytosol)
   Genes: EIOIGFPH_04450

38. Propionate kinase (PPAKr), EC 2.7.2.15
   ADP + Propanoyl phosphate <=> ATP + Propionate (n-C3:0)  (cytosol)
   Genes: EIOIGFPH_01701

39. Allantoate amidohydrolase (ALLTAMH), EC 3.5.3.9
   Allantoate + 2 H2O + 2 H+ => CO2 + 2 Ammonium + (-)-Ureidoglycolate  (cytosol)
   Genes: EIOIGFPH_03832 or EIOIGFPH_04364

40. Altronate hydrolase (ALTRH), EC 4.2.1.7
   D-Altronate => 2-Dehydro-3-deoxy-D-gluconate + H2O  (cytosol)
   Genes: EIOIGFPH_01399

41. 2-dehydro-3-deoxygluconokinase (DDGLK), EC 2.7.1.178, 2.7.1.45
   2-Dehydro-3-deoxy-D-gluconate + ATP => 2-Dehydro-3-deoxy-D-gluconate 6-phosphate + ADP + H+  (cytosol)
   Genes: EIOIGFPH_01359 or EIOIGFPH_02906

42. N-acetyl-D-mannosamine kinase (AMANK), EC 2.7.1.60
   N-Acetyl-D-mannosamine + ATP => N-Acetyl-D-mannosamine 6-phosphate + ADP + H+  (cytosol)
   Genes: EIOIGFPH_01740

43. L-arabinose isomerase (ARAI), EC 5.3.1.4, 5.3.1.5
   L-Arabinose <=> L-Ribulose  (cytosol)
   Genes: EIOIGFPH_01027

44. L-ribulokinase (L-ribulose) (RBK_L1), EC 2.7.1.16
   ATP + L-Ribulose => ADP + H+ + L-Ribulose 5-phosphate  (cytosol)
   Genes: EIOIGFPH_00995 or EIOIGFPH_01025

45. L-ribulose-phosphate 4-epimerase (RBP4E), EC 5.1.3.4
   L-Ribulose 5-phosphate <=> D-Xylulose 5-phosphate  (cytosol)
   Genes: EIOIGFPH_01026

46. Arginine deiminase (ARGDr), EC 3.5.3.6
   L-Arginine + H2O => L-Citrulline + Ammonium  (cytosol)
   Genes: EIOIGFPH_00518

47. L-ascorbate 6-phosphate lactonase (ASCBPL), EC 3.1.1.-
   L-ascorbate-6-phosphate + H2O => 3-keto-L-gulonate-6-phosphate + H+  (cytosol)
   Genes: EIOIGFPH_02438

48. 3-keto-L-gulonate 6-phosphate decarboxylase (KG6PDC), EC 4.1.1.85
   3-keto-L-gulonate-6-phosphate + H+ => CO2 + L-Xylulose 5-phosphate  (cytosol)
   Genes: EIOIGFPH_01362

49. L-xylulose 5-phosphate 3-epimerase (X5PL3E), EC 5.-.-.-, 5.1.3.22
   L-Xylulose 5-phosphate => L-Ribulose 5-phosphate  (cytosol)
   Genes: EIOIGFPH_01005

50. 6-phospho-beta-glucosidase (BGLA1)
   6-Phospho-beta-D-glucosyl-(1,4)-D-glucose + H2O => D-Glucose 6-phosphate + D-Glucose  (cytosol)
   Genes: EIOIGFPH_00905 or EIOIGFPH_01316 or EIOIGFPH_03752 or EIOIGFPH_03754

51. 3,5-cyclic-nucleotide phosphodiesterase (CDGUNPD)
   Cyclic diguanosine monophosphate + H2O => 5-Phosphoguanylyl(3->5)guanosine + H+  (cytosol)
   Genes: EIOIGFPH_00911 or EIOIGFPH_00984 or EIOIGFPH_00987 or EIOIGFPH_01747 or EIOIGFPH_01881 or EIOIGFPH_01916 or EIOIGFPH_02896 or EIOIGFPH_02900 or EIOIGFPH_03405 or EIOIGFPH_03434 or EIOIGFPH_04182 or EIOIGFPH_04464 or EIOIGFPH_04771

52. Cytidine hydrolase (CYTDH), EC 3.2.2.3, 3.2.2.8
   Cytidine + H2O => Cytosine + D-Ribose  (cytosol)
   Genes: EIOIGFPH_00951

53. Diacetylchitobiose-6-phosphate hydrolase (DC6PH)
   Diacetylchitobiose-6-phosphate + H2O => N-Acetyl-D-glucosamine 6-phosphate + N-Acetyl-D-glucosamine  (cytosol)
   Genes: EIOIGFPH_01329

54. 2,4-dihydroxyhept-2-ene-1,7-dioic acid aldolase (DHEDAA), EC 4.1.2.52
   2,4-Dihydroxyhept-2-enedioate => Pyruvate + Succinic semialdehyde  (cytosol)

55. 2,5-diketo-D-gluconate reductase (DKGLCNR1)
   2,5-diketo-D-gluconate + H+ + NADPH => 2-Dehydro-L-gulonate + NADP+  (cytosol)
   Genes: EIOIGFPH_03875 or EIOIGFPH_04766 or EIOIGFPH_04874

56. 2-dehydro-L-gulonate reductase (NADH) (2DGULRx)
   2-Dehydro-L-gulonate + H+ + NADH => L-Idonate + NAD+  (cytosol)

57. L-idonate 5-dehydrogenase (IDOND), EC 1.1.1.264, 1.1.1.366
   5-Dehydro-D-gluconate + H+ + NADH <=> L-Idonate + NAD+  (cytosol)

58. Deoxyribokinase (DRBK), EC 2.7.1.15
   ATP + Deoxyribose => 2-Deoxy-D-ribose 5-phosphate + ADP + H+  (cytosol)
   Genes: EIOIGFPH_00391

59. Deoxyribose-phosphate aldolase (DRPA), EC 4.1.2.4
   2-Deoxy-D-ribose 5-phosphate => Acetaldehyde + Glyceraldehyde 3-phosphate  (cytosol)
   Genes: EIOIGFPH_00227

60. Aldehyde dehydrogenase (acetaldehyde, NAD) (ALDD2x), EC 1.2.1.3, 1.2.1.5
   Acetaldehyde + H2O + NAD+ => Acetate + 2 H+ + NADH  (cytosol)
   Genes: EIOIGFPH_01051 or EIOIGFPH_02098

61. Aldehyde dehydrogenase (acetaldehyde, NADP) (ALDD2y), EC 1.2.1.-, 1.2.1.4, 1.2.1.5
   Acetaldehyde + H2O + NADP+ => Acetate + 2 H+ + NADPH  (cytosol)
   Genes: EIOIGFPH_01533 or EIOIGFPH_02098 or EIOIGFPH_02974 or EIOIGFPH_04450

62. Phosphopentomutase 2 (deoxyribose) (PPM2), EC 5.4.2.7
   2-Deoxy-D-ribose 1-phosphate <=> 2-Deoxy-D-ribose 5-phosphate  (cytosol)
   Genes: EIOIGFPH_00421

63. D-xylonate dehydratase (DXYLTD)
   D-Xylonate <=> 2-dehydro-3-deoxy-D-arabinonate + H2O  (cytosol)
   Genes: EIOIGFPH_00618

64. D-fructose 1-phosphate phosphatase (F1PP)
   D-Fructose 1-phosphate + H2O => D-Fructose + Phosphate  (cytosol)
   Genes: EIOIGFPH_02547 or EIOIGFPH_02909

65. Beta-fructofuranosidase (FFSD), EC 3.2.1.26
   H2O + Sucrose 6-phosphate => D-Fructose + D-Glucose 6-phosphate  (cytosol)
   Genes: EIOIGFPH_00611 or EIOIGFPH_01153 or EIOIGFPH_01816

66. Fructose-1-phosphate kinase (FRUK), EC 2.7.1.56
   ATP + D-Fructose 1-phosphate => ADP + D-Fructose 1,6-bisphosphate + H+  (cytosol)
   Genes: EIOIGFPH_00900 or EIOIGFPH_03204

67. A-galactosidase (melibiose) (GALS3), EC 3.2.1.22
   H2O + Melibiose => D-Galactose + D-Glucose  (cytosol)
   Genes: EIOIGFPH_02375 or EIOIGFPH_03281

68. Galactokinase (GALKr), EC 2.7.1.6
   ATP + D-Galactose <=> ADP + Alpha-D-Galactose 1-phosphate + H+  (cytosol)
   Genes: EIOIGFPH_04040

69. Gamma-glutamyl-gamma-aminobutyric acid hydrolase (GGGABAH), EC 3.5.1.94
   Gamma-glutamyl-gamma aminobutyric acid + H2O => 4-Aminobutanoate + L-Glutamate  (cytosol)
   Genes: EIOIGFPH_03666

70. Gamma glutamyl putrescine synthase (GGPTRCS), EC 6.3.1.11
   ATP + L-Glutamate + Putrescine => ADP + Gamma-glutamyl-putrescine + H+ + Phosphate  (cytosol)

71. Gamma glutamyl putrescine oxidase (GGPTRCO)
   Gamma-glutamyl-putrescine + H2O + O2 => Gamma-glutamyl-gamma-butyraldehyde + Hydrogen peroxide + Ammonium  (cytosol)
   Genes: EIOIGFPH_01184 or EIOIGFPH_03314

72. Galactitol-1-phosphate dehydrogenase (GLTPD), EC 1.1.1.251
   Galactitol 1-phosphate + NAD+ <=> H+ + NADH + D-Tagatose 6-phosphate  (cytosol)

73. Phosphofructokinase (PFK_2), EC 2.7.1.11, 2.7.1.144, 2.7.1.56
   ATP + D-Tagatose 6-phosphate => ADP + H+ + D-Tagatose 1,6-biphosphate  (cytosol)
   Genes: EIOIGFPH_00900 or EIOIGFPH_01720 or EIOIGFPH_04379

74. Glucuronate isomerase (D-galacturonate) (GUI2), EC 5.3.1.12
   D-Galacturonate <=> D-Tagaturonate  (cytosol)
   Genes: EIOIGFPH_01400 or EIOIGFPH_01735

75. Tagaturonate reductase (TAGURr), EC 1.1.1.58
   D-Altronate + NAD+ <=> H+ + NADH + D-Tagaturonate  (cytosol)

76. Hydroxypyruvate reductase (NADH) (HPYRRx), EC 1.1.1.26, 1.1.1.29, 1.1.1.81
   H+ + Hydroxypyruvate + NADH => (R)-Glycerate + NAD+  (cytosol)
   Genes: EIOIGFPH_03287

77. Ketoinositol reductase (INOSR)
   2-Inosose + H+ + NADPH => Myo-Inositol + NADP+  (cytosol)
   Genes: EIOIGFPH_00582 or EIOIGFPH_01006

78. Myo-Inositol:oxygen oxidoreductase (INOSTO), EC 1.13.99.1
   Myo-Inositol + O2 <=> D-Glucuronate + H2O + H+  (cytosol)

79. Glucuronate isomerase (D-glucuronate) (GUI1), EC 5.3.1.12
   D-Glucuronate <=> D-Fructuronate  (cytosol)
   Genes: EIOIGFPH_01400 or EIOIGFPH_01735

80. Mannonate oxidoreductase (MANAO), EC 1.1.1.57
   D-Mannonate + NAD+ <=> D-Fructuronate + H+ + NADH  (cytosol)

81. B-galactosidase (LACZ), EC 3.2.1.108, 3.2.1.23
   H2O + Lactose => D-Galactose + D-Glucose  (cytosol)
   Genes: EIOIGFPH_00825 or EIOIGFPH_00826 or EIOIGFPH_01584 or EIOIGFPH_02143 or EIOIGFPH_02483

82. B-galactosidase (LACZpp), EC 3.2.1.108, 3.2.1.23
   H2O + Lactose => D-Galactose + D-Glucose  (periplasm)

83. 2-O-alpha-mannosyl-6-phosphate-D-glycerate hydrolase (MANPGH), EC 3.2.1.170
   H2O + 2(alpha-D-Mannosyl-6-phosphate)-D-glycerate => (R)-Glycerate + D-Mannose 6-phosphate  (cytosol)
   Genes: EIOIGFPH_00927

84. Mannose 6-phosphate phosphatase (MN6PP)
   H2O + D-Mannose 6-phosphate => D-Mannose + Phosphate  (cytosol)
   Genes: EIOIGFPH_02547 or EIOIGFPH_02909 or EIOIGFPH_03255 or EIOIGFPH_03886

85. Hexokinase (D-mannose:ATP) (HEX4), EC 2.7.1.1, 2.7.1.7
   ATP + D-Mannose => ADP + H+ + D-Mannose 6-phosphate  (cytosol)
   Genes: EIOIGFPH_04780

86. Phosphomannomutase (PMANM), EC 5.4.2.8
   D-Mannose 1-phosphate <=> D-Mannose 6-phosphate  (cytosol)
   Genes: EIOIGFPH_04104

87. 3-Methylbutanoyl-CoA:(acceptor) 2,3-oxidoreductase (MBCOAi), EC 1.3.8.4, 1.3.8.7, 1.3.99.10
   FAD + Isovaleryl-CoA <=> 3-Methylbut-2-enoyl-CoA + FADH2  (cytosol)

88. 1-O-Methyl-Beta-D-glucuronidase (METGLCUR)
   H2O + 1-O-methyl-Beta-D-glucuronate => D-Glucuronate + Methanol  (cytosol)
   Genes: EIOIGFPH_01584

89. Maltodextrin glucosidase (maltoheptaose) (MLTG5), EC 3.2.1.20
   H2O + Maltoheptaose => D-Glucose + Maltohexaose  (cytosol)
   Genes: EIOIGFPH_00940

90. Methylmalonyl-CoA mutase (MMM2), EC 5.4.99.2
   Succinyl-CoA => (R)-Methylmalonyl-CoA  (cytosol)

91. Methylmalonyl-CoA epimerase (MME), EC 5.1.99.1
   (R)-Methylmalonyl-CoA <=> (S)-Methylmalonyl-CoA  (cytosol)
   Genes: EIOIGFPH_00580

92. Methylmalonyl-CoA decarboxylase (MMCD), EC 4.1.1.41, 4.1.1.9
   H+ + (S)-Methylmalonyl-CoA => CO2 + Propanoyl-CoA  (cytosol)

93. Propanoyl-CoA:NADP+ 2-oxidoreductase (PCNO), EC 1.3.1.-, 1.3.1.84
   NADP+ + Propanoyl-CoA <=> H+ + NADPH + Propenoyl-CoA  (cytosol)
   Genes: EIOIGFPH_04117

94. Phosphate acetyltransferase (PTA2), EC 2.3.1.222, 2.3.1.8
   Phosphate + Propanoyl-CoA => CoA + Propanoyl phosphate  (cytosol)
   Genes: EIOIGFPH_01284

95. D-mannonate hydrolyase (MNNH), EC 4.2.1.8
   D-Mannonate => 2-Dehydro-3-deoxy-D-gluconate + H2O  (cytosol)
   Genes: EIOIGFPH_01736 or EIOIGFPH_04274

96. 2-Oxobutanoate formate lyase (OBTFL), EC 2.3.1.54
   2-Oxobutanoate + CoA => Formate + Propanoyl-CoA  (cytosol)
   Genes: EIOIGFPH_02319

97. 2-oxopent-4-enoate hydratase (OP4ENH), EC 4.2.1.80
   H2O + 2-Oxopent-4-enoate => 4-Hydroxy-2-oxopentanoate  (cytosol)

98. 4-hydroxy-2-oxopentanoate aldolase (HOPNTAL), EC 4.1.2.n4, 4.1.3.39
   4-Hydroxy-2-oxopentanoate => Acetaldehyde + Pyruvate  (cytosol)

99. Phenylacetate-CoA ligase (PACCOAL), EC 6.2.1.30
   ATP + CoA + Phenylacetic acid => AMP + Phenylacetyl-CoA + Diphosphate  (cytosol)
   Genes: EIOIGFPH_03625

100. Phosphoglycolate phosphatase (PGLYCP), EC 3.1.3.18
   2-Phosphoglycolate + H2O => Glycolate + Phosphate  (cytosol)
   Genes: EIOIGFPH_01061 or EIOIGFPH_02042 or EIOIGFPH_02112 or EIOIGFPH_04330

101. Propane-1,2-diol:NADP+ 1-oxidoreductase (PPDOy), EC 1.1.1
   H+ + D-Lactaldehyde + NADPH => (R)-Propane-1,2-diol + NADP+  (cytosol)

102. L-rhamnose isomerase (RMI), EC 5.3.1.14
   L-Rhamnose <=> L-Rhamnulose  (cytosol)
   Genes: EIOIGFPH_00488

103. Rhamnulokinase (RMK), EC 2.7.1.5
   ATP + L-Rhamnulose => ADP + H+ + L-Rhamnulose 1-phosphate  (cytosol)
   Genes: EIOIGFPH_00487

104. Sucrose hydrolyzing enzyme (SUCR), EC 2.4.1.10, 2.4.1.4, 2.4.1.9, 3.2.1.10, 3.2.1.20, 3.2.1.26, 3.2.1.48
   H2O + Sucrose => D-Fructose + D-Glucose  (cytosol)
   Genes: EIOIGFPH_00611 or EIOIGFPH_00940 or EIOIGFPH_01153 or EIOIGFPH_03326

105. Trehalose-6-phosphate hydrolase (TRE6PH), EC 3.2.1.122, 3.2.1.93
   H2O + Alpha,alpha'-Trehalose 6-phosphate => D-Glucose 6-phosphate + D-Glucose  (cytosol)
   Genes: EIOIGFPH_00499 or EIOIGFPH_00694

106. TREP
   Phosphate + Trehalose => D-Glucose 1-phosphate + D-Glucose  (cytosol)

107. UDPglucose 4-epimerase (UDPG4E), EC 5.1.3.2
   UDPglucose <=> UDPgalactose  (cytosol)
   Genes: EIOIGFPH_00507 or EIOIGFPH_01813 or EIOIGFPH_02419 or EIOIGFPH_04039

108. Uridine hydrolase (URIH), EC 3.2.2.3
   H2O + Uridine => D-Ribose + Uracil  (cytosol)
   Genes: EIOIGFPH_00951

109. Acyl-CoA dehydrogenase (pentanoyl-CoA) (VCOAD)
   FAD + Pentanoyl-CoA <=> FADH2 + Pent-2-enoyl-CoA  (cytosol)

110. Xylose isomerase (XYLI1), EC 5.3.1.5
   D-Xylose <=> D-Xylulose  (cytosol)
   Genes: EIOIGFPH_00022

111. Xylulokinase (XYLK), EC 2.7.1.17
   ATP + D-Xylulose => ADP + H+ + D-Xylulose 5-phosphate  (cytosol)
   Genes: EIOIGFPH_00023 or EIOIGFPH_04043

112. 5-dehydro-D-gluconate reductase (5DGLCNR), EC 1.1.1.69
   5-Dehydro-D-gluconate + H+ + NADPH => D-Gluconate + NADP+  (cytosol)
   Genes: EIOIGFPH_02904

113. 5-keto-D-gluconate 5-reductase (5DKGR)
   D-Gluconate + NAD+ <=> 5-Dehydro-D-gluconate + H+ + NADH  (cytosol)
   Genes: EIOIGFPH_02876 or EIOIGFPH_02904

Genes: EIOIGFPH_04450, EIOIGFPH_00617, EIOIGFPH_02904, EIOIGFPH_02876, EIOIGFPH_02601, EIOIGFPH_04098, EIOIGFPH_00905, EIOIGFPH_01316, EIOIGFPH_03752, EIOIGFPH_03754, EIOIGFPH_04032, EIOIGFPH_00951, EIOIGFPH_02591, EIOIGFPH_04035, EIOIGFPH_00491, EIOIGFPH_02031, EIOIGFPH_04117, EIOIGFPH_01051, EIOIGFPH_02098, EIOIGFPH_01533, EIOIGFPH_02974, EIOIGFPH_00331, EIOIGFPH_03030, EIOIGFPH_03987, EIOIGFPH_03832, EIOIGFPH_04364, EIOIGFPH_01399, EIOIGFPH_01740, EIOIGFPH_01027, EIOIGFPH_00518, EIOIGFPH_02438, EIOIGFPH_00911, EIOIGFPH_00984, EIOIGFPH_00987, EIOIGFPH_01747, EIOIGFPH_01881, EIOIGFPH_01916, EIOIGFPH_02896, EIOIGFPH_02900, EIOIGFPH_03405, EIOIGFPH_03434, EIOIGFPH_04182, EIOIGFPH_04464, EIOIGFPH_04771, EIOIGFPH_01329, EIOIGFPH_01359, EIOIGFPH_02906, EIOIGFPH_04192, EIOIGFPH_04858, EIOIGFPH_02059, EIOIGFPH_03875, EIOIGFPH_04766, EIOIGFPH_04874, EIOIGFPH_00391, EIOIGFPH_00227, EIOIGFPH_00618, EIOIGFPH_02547, EIOIGFPH_02909, EIOIGFPH_03255, EIOIGFPH_03886, EIOIGFPH_00901, EIOIGFPH_00611, EIOIGFPH_01153, EIOIGFPH_01816, EIOIGFPH_00900, EIOIGFPH_03204, EIOIGFPH_00201, EIOIGFPH_02267, EIOIGFPH_04034, EIOIGFPH_04040, EIOIGFPH_02375, EIOIGFPH_03281, EIOIGFPH_03666, EIOIGFPH_01184, EIOIGFPH_03314, EIOIGFPH_04120, EIOIGFPH_04857, EIOIGFPH_01907, EIOIGFPH_01400, EIOIGFPH_01735, EIOIGFPH_04780, EIOIGFPH_00612, EIOIGFPH_03432, EIOIGFPH_03287, EIOIGFPH_00582, EIOIGFPH_01006, EIOIGFPH_01362, EIOIGFPH_00825, EIOIGFPH_00826, EIOIGFPH_01584, EIOIGFPH_02143, EIOIGFPH_02483, EIOIGFPH_00690, EIOIGFPH_03421, EIOIGFPH_03251, EIOIGFPH_00927, EIOIGFPH_00940, EIOIGFPH_00580, EIOIGFPH_01736, EIOIGFPH_04274, EIOIGFPH_02319, EIOIGFPH_03625, EIOIGFPH_01720, EIOIGFPH_04379, EIOIGFPH_01061, EIOIGFPH_02042, EIOIGFPH_02112, EIOIGFPH_04330, EIOIGFPH_02528, EIOIGFPH_04104, EIOIGFPH_01701, EIOIGFPH_00421, EIOIGFPH_01284, EIOIGFPH_00995, EIOIGFPH_01025, EIOIGFPH_01026, EIOIGFPH_00488, EIOIGFPH_00487, EIOIGFPH_00490, EIOIGFPH_00485, EIOIGFPH_03326, EIOIGFPH_00913, EIOIGFPH_00499, EIOIGFPH_00694, EIOIGFPH_00507, EIOIGFPH_01813, EIOIGFPH_02419, EIOIGFPH_04039, EIOIGFPH_01005, EIOIGFPH_00022, EIOIGFPH_00023, EIOIGFPH_04043